One subsystem of BiGG (Jingyi-Cai/OptME), a genome-scale metabolic model of an organism or community that the file does not name: 571 reactions (part 2 of 3).
The model file names no subsystems; reactions are grouped by the subsystem or pathway that their identifiers have in BiGG, VMH, KEGG or MetaCyc, so a group may be only a fragment of its pathway.

176. Demethylation of cyclosporine to AM4N in hepatocytes
   S-Adenosyl-L-homocysteine + Cyclosporine + H+ => AM4N (cyclosporine) + S-Adenosyl-L-methionine  (cytosol)

177. Efflux of AM4N-cyclosporine into bile
   AM4N (cyclosporine) [cytosol] + ATP [cytosol] + H2O [cytosol] => ADP [cytosol] + AM4N (cyclosporine) [extracellular space] + H+ [cytosol] + Phosphate [cytosol]

178. Efflux of AM4N (cyclosporine) into portal blood
   AM4N (cyclosporine) [cytosol] <=> AM4N (cyclosporine) [extracellular space]

179. AM4NCSitr
   AM4N (cyclosporine) [cytosol] <=> AM4N (cyclosporine) [endoplasmic reticulum]

180. Oxidation of AM4N to AM4N9 in hepatocytes
   AM4N (cyclosporine) + H+ + NADPH + O2 => AM4N9 (cyclosporine) + H2O + NADP+  (endoplasmic reticulum)

181. AM4N9CSitr
   AM4N9 (cyclosporine) [endoplasmic reticulum] <=> AM4N9 (cyclosporine) [cytosol]

182. Efflux of AM4N9-cyclosporine into hepatic vein
   AM4N9 (cyclosporine) [cytosol] <=> AM4N9 (cyclosporine) [extracellular space]

183. Efflux of AM4N9-cyclosporine into bile
   AM4N9 (cyclosporine) [cytosol] + ATP [cytosol] + H2O [cytosol] => ADP [cytosol] + AM4N9 (cyclosporine) [extracellular space] + H+ [cytosol] + Phosphate [cytosol]

184. De-lactonization of cerivastatin-M31 to cerivastatin-M23 in hepatocytes
   S-Adenosyl-L-homocysteine + Cerivastatin-M31 + H2O + H+ => S-Adenosyl-L-methionine + Cerivastatin-M23  (cytosol)

185. Efflux of cerivastatin-M23 into bile
   ATP [cytosol] + Cerivastatin-M23 [cytosol] + H2O [cytosol] => ADP [cytosol] + Cerivastatin-M23 [extracellular space] + H+ [cytosol] + Phosphate [cytosol]

186. Exit of cerivastatin-M23 into hepatic vein
   Cerivastatin-M23 [cytosol] <=> Cerivastatin-M23 [extracellular space]

187. Demethylation of AM1A to AM1A4N in hepatocytes
   S-Adenosyl-L-homocysteine + AM1A (cyclosporine) + H+ => AM1A4N (cyclosporine) + S-Adenosyl-L-methionine  (cytosol)

188. Efflux of AM1A4N-cyclosporine into bile
   AM1A4N (cyclosporine) [cytosol] + ATP [cytosol] + H2O [cytosol] => ADP [cytosol] + AM1A4N (cyclosporine) [extracellular space] + H+ [cytosol] + Phosphate [cytosol]

189. Demethylation of AM1c9 to AM1c4N9 in hepatocytes (alternative mechanism)
   S-Adenosyl-L-homocysteine + AM1c9 (cyclosporine) + H+ => AM1c4N9 (cyclosporine) + S-Adenosyl-L-methionine  (cytosol)

190. Efflux of AM1c4N9-cyclosporine into bile
   AM1c4N9 (cyclosporine) [cytosol] + ATP [cytosol] + H2O [cytosol] => ADP [cytosol] + AM1c4N9 (cyclosporine) [extracellular space] + H+ [cytosol] + Phosphate [cytosol]

191. Demethylation of AM9 to AM4N9 in hepatocytes
   S-Adenosyl-L-homocysteine + AM9 (cyclosporine) + H+ => AM4N9 (cyclosporine) + S-Adenosyl-L-methionine  (cytosol)

192. Exit of des-isoproylpropionic-acid-fluvastatin into hepatic vein
   Des-isoproylpropionic-acid-fluvastatin [cytosol] <=> Des-isoproylpropionic-acid-fluvastatin [extracellular space]

193. PAPitr
   Adenosine 3',5'-bisphosphate [endoplasmic reticulum] <=> Adenosine 3',5'-bisphosphate [cytosol]

194. Efflux of sulphate-conjugate-3-methoxy-acetaminophen into hepatic vein
   ATP [cytosol] + H2O [cytosol] + Sulphate-conjugate-3-methoxy-acetaminophen [cytosol] => ADP [cytosol] + H+ [cytosol] + Phosphate [cytosol] + Sulphate-conjugate-3-methoxy-acetaminophen [extracellular space]

195. Exit of cerivastatin-M1 into hepatic vein
   Cerivastatin-M1 [cytosol] <=> Cerivastatin-M1 [extracellular space]

196. Efflux of cerivastatin-M1 into bile
   ATP [cytosol] + Cerivastatin-M1 [cytosol] + H2O [cytosol] => ADP [cytosol] + Cerivastatin-M1 [extracellular space] + H+ [cytosol] + Phosphate [cytosol]

197. DESFVSitr
   N-desisopropyl-fluvastatin [cytosol] <=> N-desisopropyl-fluvastatin [endoplasmic reticulum]

198. Glucuronidation of thiomethyl-acetaminophen conjugate in hepatocytes
   Thiomethyl-conjugate-acetaminophen + UDP-D-glucuronate => Glucuronide-thiomethyl-acetaminophen conjugate + H+ + UDP  (endoplasmic reticulum)

199. GTACMPitr
   Glucuronide-thiomethyl-acetaminophen conjugate [cytosol] <=> Glucuronide-thiomethyl-acetaminophen conjugate [endoplasmic reticulum]

200. Formation of thiomethyl-sulphoxide-conjugate of acetaminophen in hepatocytes
   H+ + NADPH + O2 + Thiomethyl-conjugate-acetaminophen => H2O + NADP+ + Thiomethyl-sulphoxide-conjugate-acetaminophen  (endoplasmic reticulum)

201. THSACMPitr
   Thiomethyl-sulphoxide-conjugate-acetaminophen [endoplasmic reticulum] <=> Thiomethyl-sulphoxide-conjugate-acetaminophen [cytosol]

202. Sulphation of thiomethyl-sulphoxide-conjugate of acetaminophen in hepatocytes
   3'-Phosphoadenylyl sulfate + Thiomethyl-sulphoxide-conjugate-acetaminophen => H+ + Adenosine 3',5'-bisphosphate + Thiomethyl-sulphoxide-acetaminophen-sulphate  (cytosol)

203. Efflux of thiomethyl-sulphoxide-acetaminophen-sulphate into hepatic vein
   ATP [cytosol] + H2O [cytosol] + Thiomethyl-sulphoxide-acetaminophen-sulphate [cytosol] => ADP [cytosol] + H+ [cytosol] + Phosphate [cytosol] + Thiomethyl-sulphoxide-acetaminophen-sulphate [extracellular space]

204. Glucuronidation of thiomethyl-sulphoxide-conjugate of acetaminophen in hepatocytes
   Thiomethyl-sulphoxide-conjugate-acetaminophen + UDP-D-glucuronate => H+ + Thiomethyl-sulphoxide-acetaminophen-glucuronide + UDP  (endoplasmic reticulum)

205. TSACMGLUCitr
   Thiomethyl-sulphoxide-acetaminophen-glucuronide [cytosol] <=> Thiomethyl-sulphoxide-acetaminophen-glucuronide [endoplasmic reticulum]

206. TMACMPitr
   Thiomethyl-conjugate-acetaminophen [endoplasmic reticulum] <=> Thiomethyl-conjugate-acetaminophen [cytosol]

207. Sulphation of thiomethyl-acetaminophen conjugate in hepatocytes
   3'-Phosphoadenylyl sulfate + Thiomethyl-conjugate-acetaminophen => H+ + Adenosine 3',5'-bisphosphate + Sulphate-conjugate of thiomethyl-acetaminophen  (cytosol)

208. Efflux of sulphate-thiomethyl-acetaminophen conjugate into hepatic vein
   ATP [cytosol] + H2O [cytosol] + Sulphate-conjugate of thiomethyl-acetaminophen [cytosol] => ADP [cytosol] + H+ [cytosol] + Phosphate [cytosol] + Sulphate-conjugate of thiomethyl-acetaminophen [extracellular space]

209. CRVSM31itr
   Cerivastatin-M31 [cytosol] <=> Cerivastatin-M31 [endoplasmic reticulum]

210. Glucuronidation of cerivastatin-M23
   Cerivastatin-M23 + UDP-D-glucuronate => Cerivastatin-M23-glucuronide + H+ + UDP  (endoplasmic reticulum)

211. Beta-glucuronidase of cerivastatin-M23-glucuronide to M23 form
   Cerivastatin-M23-glucuronide + H2O => Cerivastatin-M23 + D-Glucuronate  (endoplasmic reticulum)

212. Uptake of fluvastatin by enterocytes
   Fluvastatin [extracellular space] + Bicarbonate [cytosol] <=> Fluvastatin [cytosol] + Bicarbonate [extracellular space]

213. Efflux of fluvastatin into bile for excretion into faeces
   ATP [cytosol] + Fluvastatin [cytosol] + H2O [cytosol] => ADP [cytosol] + Fluvastatin [extracellular space] + H+ [cytosol] + Phosphate [cytosol]

214. Efflux of fluvastatin from enterocytes into portal blood
   Fluvastatin [cytosol] <=> Fluvastatin [extracellular space]

215. FVSCOAhc
   ATP + CoA + Fluvastatin => AMP + Fluvastatin-CoA form + Diphosphate  (cytosol)

216. FVSCOAitx
   Fluvastatin-CoA form [cytosol] <=> Fluvastatin-CoA form [peroxisome]

217. Beta oxidation (4 cycles) & CYP oxidation of fluvastatin-CoA to des-isoproylpropionic-acid-fluvastatin-CoA in hepatocytes
   4 CoA + Fluvastatin-CoA form + 4 NAD+ + NADPH + 2 O2 => 4 Acetyl-CoA + 2 Hydrogen peroxide + 2 H2O + 4 H+ + 4 NADH + NADP+ + Des-isoproylpropionic-acid-fluvastatin-CoA  (peroxisome)

218. PROFVSCOAitx
   Des-isoproylpropionic-acid-fluvastatin-CoA [peroxisome] <=> Des-isoproylpropionic-acid-fluvastatin-CoA [cytosol]

219. Threo isomer formation of fluvastatin
   Fluvastatin => Threo-isomer of fluvastain  (cytosol)

220. Exit of threo-isomer of fluvastain into hepatic vein for excretion in urine
   Threo-isomer of fluvastain [cytosol] <=> Threo-isomer of fluvastain [extracellular space]

221. FVSitx
   Fluvastatin [cytosol] <=> Fluvastatin [peroxisome]

222. Formation of deoxy-fluvastatin-dinor
   CoA + Fluvastatin + H2O + NAD+ => Acetyl-CoA + Deoxy-fluvastatin-dinor + Hydrogen peroxide + H+ + NADH  (peroxisome)

223. DEOXFVSitx
   Deoxy-fluvastatin-dinor [cytosol] <=> Deoxy-fluvastatin-dinor [peroxisome]

224. FVSitr
   Fluvastatin [cytosol] <=> Fluvastatin [endoplasmic reticulum]

225. Oxidation of fluvastatin to 5-hydroxy-fluvastatin in hepatocytes
   Fluvastatin + H+ + NADPH + O2 => 5-hydroxy-fluvastatin + H2O + NADP+  (endoplasmic reticulum)

226. 5OHFVSitr
   5-hydroxy-fluvastatin [endoplasmic reticulum] <=> 5-hydroxy-fluvastatin [cytosol]

227. Efflux of 5-hydroxy-fluvastatin into bile for excretion into faeces
   5-hydroxy-fluvastatin [cytosol] + ATP [cytosol] + H2O [cytosol] => 5-hydroxy-fluvastatin [extracellular space] + ADP [cytosol] + H+ [cytosol] + Phosphate [cytosol]

228. Glucuronidation of 5-hydroxy-fluvastatin
   5-hydroxy-fluvastatin + UDP-D-glucuronate => 5-hydroxy-fluvastatin-glucuronide + H+ + UDP  (endoplasmic reticulum)

229. 5OHFVSGLUitr
   5-hydroxy-fluvastatin-glucuronide [cytosol] <=> 5-hydroxy-fluvastatin-glucuronide [endoplasmic reticulum]

230. Glucuronidation of 6-hydroxy-fluvastatin
   5-hydroxy-fluvastatin + UDP-D-glucuronate => 6-hydroxy-fluvastatin-glucuronide + H+ + UDP  (endoplasmic reticulum)

231. 6OHFVSGLUitr
   6-hydroxy-fluvastatin-glucuronide [cytosol] <=> 6-hydroxy-fluvastatin-glucuronide [endoplasmic reticulum]

232. Glucuronidation of fluvastatin
   Fluvastatin + UDP-D-glucuronate => Fluvstatin-glucuronide + H+ + UDP  (endoplasmic reticulum)

233. Spontaneous conversion of glucuronide to trans-lactone-fluvastatin in hepatocytes
   Fluvstatin-glucuronide => D-Glucuronate + Trans-lactone-fluvastatin  (endoplasmic reticulum)

234. Hydrolysis of lactone to fluvastatin in hepatocytes
   H2O + Trans-lactone-fluvastatin => Fluvastatin  (endoplasmic reticulum)

235. Oxidation of fluvastatin to 6-hydroxy-fluvastatin in hepatocytes
   Fluvastatin + H+ + NADPH + O2 => 6-hydroxy-fluvastatin + H2O + NADP+  (endoplasmic reticulum)

236. 6OHFVSitr
   6-hydroxy-fluvastatin [cytosol] <=> 6-hydroxy-fluvastatin [endoplasmic reticulum]

237. TLACFVSitr
   Trans-lactone-fluvastatin [endoplasmic reticulum] <=> Trans-lactone-fluvastatin [cytosol]

238. Exit of trans-lactone-fluvastatin into hepatic vein for excretion in urine
   Trans-lactone-fluvastatin [cytosol] <=> Trans-lactone-fluvastatin [extracellular space]

239. Uptake of pravastatin by enterocytes
   Bicarbonate [cytosol] + Pravastatin [extracellular space] <=> Bicarbonate [extracellular space] + Pravastatin [cytosol]

240. Uptake of rosuvastatin by enterocytes
   Bicarbonate [cytosol] + Rosuvastatin [extracellular space] <=> Bicarbonate [extracellular space] + Rosuvastatin [cytosol]

241. Uptake of 3-alpha-5-beta-dihydroxy pravastatin by hepatocytes
   3'-alpha,5'beta-dihydroxy-pravastatin / 3'-alpha5'beta6'beta-trihydroxy pravastatin [extracellular space] + Bicarbonate [cytosol] <=> 3'-alpha,5'beta-dihydroxy-pravastatin / 3'-alpha5'beta6'beta-trihydroxy pravastatin [cytosol] + Bicarbonate [extracellular space]

242. 35DHPVSitr
   3'-alpha,5'beta-dihydroxy-pravastatin / 3'-alpha5'beta6'beta-trihydroxy pravastatin [endoplasmic reticulum] <=> 3'-alpha,5'beta-dihydroxy-pravastatin / 3'-alpha5'beta6'beta-trihydroxy pravastatin [cytosol]

243. 3-alpha-5-beta-dihydroxy pravastatin exit into portal blood
   3'-alpha,5'beta-dihydroxy-pravastatin / 3'-alpha5'beta6'beta-trihydroxy pravastatin [cytosol] <=> 3'-alpha,5'beta-dihydroxy-pravastatin / 3'-alpha5'beta6'beta-trihydroxy pravastatin [extracellular space]

244. Uptake of 3-alpha-iso-pravastatin by hepatocytes
   3-alpha-iso-pravastatin [extracellular space] + Bicarbonate [cytosol] <=> 3-alpha-iso-pravastatin [cytosol] + Bicarbonate [extracellular space]

245. Efflux of 3-alpha-iso-pravastatin into bile
   3-alpha-iso-pravastatin [cytosol] + ATP [cytosol] + H2O [cytosol] => 3-alpha-iso-pravastatin [extracellular space] + ADP [cytosol] + H+ [cytosol] + Phosphate [cytosol]

246. 3-alpha-iso-pravastatin exit into portal blood
   3-alpha-iso-pravastatin [cytosol] <=> 3-alpha-iso-pravastatin [extracellular space]

247. 3ISPVSitr
   3-alpha-iso-pravastatin [endoplasmic reticulum] <=> 3-alpha-iso-pravastatin [cytosol]

248. Uptake of 6-epi-pravastatin by hepatocytes
   6-epipravastatin [extracellular space] + Bicarbonate [cytosol] <=> 6-epipravastatin [cytosol] + Bicarbonate [extracellular space]

249. 6-epi-pravastatin exit into portal blood
   6-epipravastatin [cytosol] <=> 6-epipravastatin [extracellular space]

250. Efflux of 6-epipravastatin into bile
   6-epipravastatin [cytosol] + ATP [cytosol] + H2O [cytosol] => 6-epipravastatin [extracellular space] + ADP [cytosol] + H+ [cytosol] + Phosphate [cytosol]

251. Uptake of pitavastatin by enterocytes
   Bicarbonate [cytosol] + Pitavastatin [extracellular space] <=> Bicarbonate [extracellular space] + Pitavastatin [cytosol]

252. Uptake of simvastatin by hepatocytes
   Bicarbonate [cytosol] + Simvastatin lactone form [extracellular space] <=> Bicarbonate [extracellular space] + Simvastatin lactone form [cytosol]

253. Efflux of simvastatin by P-gp from the enterocytes into lumen
   ATP [cytosol] + H2O [cytosol] + Simvastatin lactone form [cytosol] => ADP [cytosol] + H+ [cytosol] + Phosphate [cytosol] + Simvastatin lactone form [extracellular space]

254. Uptake of simvastatin by enterocytes
   Simvastatin lactone form [extracellular space] <=> Simvastatin lactone form [cytosol]

255. Conversion of simvastatin pro-drug to active form
   H2O + Simvastatin lactone form => H+ + Simvastatin dihydroxy acid form  (cytosol)

256. Efflux of simvastatin dihydroxy acid form into bile
   ATP [cytosol] + H2O [cytosol] + Simvastatin dihydroxy acid form [cytosol] => ADP [cytosol] + H+ [cytosol] + Phosphate [cytosol] + Simvastatin dihydroxy acid form [extracellular space]

257. Efflux of simvastatin dihydroxy acid form into hepatic vein
   Simvastatin dihydroxy acid form [cytosol] <=> Simvastatin dihydroxy acid form [extracellular space]

258. Conversion of open acid form to lactone form of simvastatin
   ATP + Simvastatin dihydroxy acid form => AMP + Diphosphate + Simvastatin lactone form  (cytosol)

259. SMVitr
   Simvastatin lactone form [cytosol] <=> Simvastatin lactone form [endoplasmic reticulum]

260. Oxidation of simvastatin to 6-beta-hydroxy simvastatin
   H+ + NADPH + O2 + Simvastatin lactone form => 6'-beta-hydroxy simvastatin lactone + H2O + NADP+  (endoplasmic reticulum)

261. Acid catalyzed rearrangement of 6-beta-hydroxy-simvastatin to 3-hydroxy simvastatin
   6'-beta-hydroxy simvastatin lactone => 3'-hydroxy-simvastatin-lactone form  (endoplasmic reticulum)

262. 3HSMVitr
   3'-hydroxy-simvastatin-lactone form [endoplasmic reticulum] <=> 3'-hydroxy-simvastatin-lactone form [cytosol]

263. Conversion of 3-hydroxy simvastatin lactone to acid form
   3'-hydroxy-simvastatin-lactone form + H2O => 3'-hydroxy-simvastatin-acid form + H+  (cytosol)

264. Efflux of 3-hydroxy-simvastatin-acid form into bile
   3'-hydroxy-simvastatin-acid form [cytosol] + ATP [cytosol] + H2O [cytosol] => 3'-hydroxy-simvastatin-acid form [extracellular space] + ADP [cytosol] + H+ [cytosol] + Phosphate [cytosol]

265. 6HSMVitr
   6'-beta-hydroxy simvastatin lactone [endoplasmic reticulum] <=> 6'-beta-hydroxy simvastatin lactone [cytosol]

266. Conversion of 6-beta-hydroxy simvastatin lactone to acid form
   6'-beta-hydroxy simvastatin lactone + H2O => 6'-beta-hydroxy simvastatin acid + H+  (cytosol)

267. Efflux of 6-beta-hydroxy simvastatin acid into bile
   6'-beta-hydroxy simvastatin acid [cytosol] + ATP [cytosol] + H2O [cytosol] => 6'-beta-hydroxy simvastatin acid [extracellular space] + ADP [cytosol] + H+ [cytosol] + Phosphate [cytosol]

268. Oxidation of simvastatin to 6-exomethylene lactone form
   H+ + NADPH + O2 + Simvastatin lactone form => 6'-exomethylene-simvastatin-lactone form + 2 H2O + NADP+  (endoplasmic reticulum)

269. Oxidation of 6-exomethylene simvastatin to 6-beta-hydroxy carboxy simvastatin lactone form
   6'-exomethylene-simvastatin-lactone form + NADPH + 2 O2 => 6'-beta-carboxy-simvastatin-lactone form + Hydrogen peroxide + NADP+  (endoplasmic reticulum)

270. 6CSMVitr
   6'-beta-carboxy-simvastatin-lactone form [cytosol] <=> 6'-beta-carboxy-simvastatin-lactone form [endoplasmic reticulum]

271. Oxidation of 6-exomethylene simvastatin to 6-beta-hydroxy methyl simvastatin
   6'-exomethylene-simvastatin-lactone form + H2O + H+ + NADPH + O2 => 6'-beta-hydroxy-methyl-simvastatin-lactone form + Hydrogen peroxide + NADP+  (endoplasmic reticulum)

272. 6HMSMVitr
   6'-beta-hydroxy-methyl-simvastatin-lactone form [cytosol] <=> 6'-beta-hydroxy-methyl-simvastatin-lactone form [endoplasmic reticulum]

273. Formation of 3,5-dihydrodoil simvastatin
   H+ + NADPH + O2 + Simvastatin lactone form => 3',5'-dihydrodiol-simvastatin-lactone form + H2O + NADP+  (endoplasmic reticulum)

274. 35DSMVitr
   3',5'-dihydrodiol-simvastatin-lactone form [endoplasmic reticulum] <=> 3',5'-dihydrodiol-simvastatin-lactone form [cytosol]

275. Efflux of 3,5-dihydrodiol-simvastatin-lactone form into bile
   3',5'-dihydrodiol-simvastatin-lactone form [cytosol] + ATP [cytosol] + H2O [cytosol] => 3',5'-dihydrodiol-simvastatin-lactone form [extracellular space] + ADP [cytosol] + H+ [cytosol] + Phosphate [cytosol]

276. SMVACIDitr
   Simvastatin dihydroxy acid form [cytosol] <=> Simvastatin dihydroxy acid form [endoplasmic reticulum]

277. Glucuronidation of the open acid form of simvastatin
   Simvastatin dihydroxy acid form + UDP-D-glucuronate => Simvastatin-acyl-glucuronide + UDP  (endoplasmic reticulum)

278. Beta-glucuronidation of simvastatin-acyl-glucuronide to simvastatin dihydroxy acid form
   H2O + Simvastatin-acyl-glucuronide => D-Glucuronate + H+ + Simvastatin dihydroxy acid form  (endoplasmic reticulum)

279. Spontaneous conversion of glucuronide to lactone form of simvastatin
   Simvastatin-acyl-glucuronide => D-Glucuronate + Simvastatin lactone form  (endoplasmic reticulum)

280. Efflux of pitavastatin by BCRP from the enterocytes into lumen
   ATP [cytosol] + H2O [cytosol] + Pitavastatin [cytosol] => ADP [cytosol] + H+ [cytosol] + Phosphate [cytosol] + Pitavastatin [extracellular space]

281. Efflux of pitavastatin from enterocytes into portal blood
   Pitavastatin [cytosol] <=> Pitavastatin [extracellular space]

282. PTVSTitr
   Pitavastatin [cytosol] <=> Pitavastatin [endoplasmic reticulum]

283. Oxidation of pitavastatin to pitavastatin-M3 in hepatocytes
   O2 + Pitavastatin => 2 H2O + Pitavastatin-M3  (endoplasmic reticulum)

284. PTVSTM3itr
   Pitavastatin-M3 [cytosol] <=> Pitavastatin-M3 [endoplasmic reticulum]

285. Glucuronidation of pitavastatin in hepatocytes
   Pitavastatin + 2 UDP-D-glucuronate => Pitavastatin-glucuronide + 2 UDP  (endoplasmic reticulum)

286. Spontaneous conversion of glucuronide to lactone form of pitavastatin in hepatocytes
   Pitavastatin-glucuronide => 2 D-Glucuronate + Pitavastatin-lactone  (endoplasmic reticulum)

287. Hydrolysis of latone to free acid form of pitavastatin in hepatocytes
   2 H2O + Pitavastatin-lactone => 2 H+ + Pitavastatin  (endoplasmic reticulum)

288. Oxidation of pitavastatin to pitavastatin-M13 in hepatocytes
   H+ + NADPH + 2 O2 + Pitavastatin => Hydrogen peroxide + NADP+ + Pitavastatin-M13  (endoplasmic reticulum)

289. PTVSTM13itr
   Pitavastatin-M13 [endoplasmic reticulum] <=> Pitavastatin-M13 [cytosol]

290. PTVSTM13te
   Pitavastatin-M13 [cytosol] <=> Pitavastatin-M13 [extracellular space]

291. PTVSTLACitr
   Pitavastatin-lactone [endoplasmic reticulum] <=> Pitavastatin-lactone [cytosol]

292. Exit of pravastatin-lactone into hepatic vein
   Pitavastatin-lactone [cytosol] <=> Pitavastatin-lactone [extracellular space]

293. Exit of rosuvastatin into hepatic vein
   Rosuvastatin [cytosol] <=> Rosuvastatin [extracellular space]

294. RSVitr
   Rosuvastatin [cytosol] <=> Rosuvastatin [endoplasmic reticulum]

295. Glucuronidation of rosuvastatin in hepatocytes
   Rosuvastatin + 2 UDP-D-glucuronate => Rosuvastatin-glucuronide + 2 UDP  (endoplasmic reticulum)

296. Spontaneous conversion to rosuvastatin-5S-lactone in hepatocytes
   Rosuvastatin-glucuronide => 2 D-Glucuronate + Rosuvastatin-5S-lactone  (endoplasmic reticulum)

297. RSVLACitr
   Rosuvastatin-5S-lactone [cytosol] <=> Rosuvastatin-5S-lactone [endoplasmic reticulum]

298. Beta-glucuronidase of rosuvastatin-glucuronide in hepatocytes
   2 H2O + Rosuvastatin-glucuronide => 2 D-Glucuronate + 2 H+ + Rosuvastatin  (endoplasmic reticulum)

299. Efflux of rosuvastatin by BCRP from the enterocytes into lumen
   ATP [cytosol] + H2O [cytosol] + Rosuvastatin [cytosol] => ADP [cytosol] + H+ [cytosol] + Phosphate [cytosol] + Rosuvastatin [extracellular space]

300. Isomerization of pravastatin to 3-alpha-iso-pravastatin in hepatocytes
   Pravastatin => 3-alpha-iso-pravastatin  (cytosol)

301. Isomerization of pravastatin to 6-epi-pravastatin in hepatocytes
   Pravastatin => 6-epipravastatin  (cytosol)

302. Pravastatin efflux into lumen for excretion into feces
   ATP [cytosol] + H2O [cytosol] + Pravastatin [cytosol] => ADP [cytosol] + H+ [cytosol] + Phosphate [cytosol] + Pravastatin [extracellular space]

303. Uptake of pravastatin by enterocytes via proton coupled mechanism
   H+ [extracellular space] + Pravastatin [extracellular space] <=> H+ [cytosol] + Pravastatin [cytosol]

304. PVSitr
   Pravastatin [cytosol] <=> Pravastatin [endoplasmic reticulum]

305. Glucuronidation of pravastatin in hepatocytes
   Pravastatin + UDP-D-glucuronate => H+ + Pravastatin glucuronide + UDP  (endoplasmic reticulum)

306. PVSGLUCitr
   Pravastatin glucuronide [endoplasmic reticulum] <=> Pravastatin glucuronide [cytosol]

307. Efflux of pravastatin glucuronide into bile
   ATP [cytosol] + H2O [cytosol] + Pravastatin glucuronide [cytosol] => ADP [cytosol] + H+ [cytosol] + Phosphate [cytosol] + Pravastatin glucuronide [extracellular space]

308. Exit of pravastatin glucuronide into hepatic vein
   Pravastatin glucuronide [cytosol] <=> Pravastatin glucuronide [extracellular space]

309. Conversion of pravastatin to 3-alpha-5-beta-dihydroxy pravastatin in entercoytes
   H+ + 2 NADPH + 2 O2 + Pravastatin => 3'-alpha,5'beta-dihydroxy-pravastatin / 3'-alpha5'beta6'beta-trihydroxy pravastatin + 2 H2O + 2 NADP+  (endoplasmic reticulum)

310. Oxidation of pravastatin to 3-hydroxy pravastatin in hepatocytes
   H+ + NADPH + O2 + Pravastatin => 3'-S-hydroxy-pravastatin + H2O + NADP+  (endoplasmic reticulum)

311. Formation of triol metabolite of pravastatin in hepatocytes
   2 H+ + 2 NADPH + 2 O2 + Pravastatin => Hydrogen peroxide + 2 NADP+ + Triol metabolite of pravastatin  (endoplasmic reticulum)

312. Oxidation of triol metabolite to 3-keto-5,6,-dihydroxy-pravastatin in hepatocytes
   H+ + NADPH + O2 + Triol metabolite of pravastatin => 3-keto-5,6,-dihydroxy-pravastatin + 2 H2O + NADP+  (endoplasmic reticulum)

313. 56DHPVSitr
   3-keto-5,6,-dihydroxy-pravastatin [endoplasmic reticulum] <=> 3-keto-5,6,-dihydroxy-pravastatin [cytosol]

314. Efflux of 3-keto-5,6,-dihydroxy-pravastatin into bile
   3-keto-5,6,-dihydroxy-pravastatin [cytosol] + ATP [cytosol] + H2O [cytosol] => 3-keto-5,6,-dihydroxy-pravastatin [extracellular space] + ADP [cytosol] + H+ [cytosol] + Phosphate [cytosol]

315. Exit of 3-keto-5,6,-dihydroxy-pravastatin into hepatic vein
   3-keto-5,6,-dihydroxy-pravastatin [cytosol] <=> 3-keto-5,6,-dihydroxy-pravastatin [extracellular space]

316. TRIPVSitr
   Triol metabolite of pravastatin [endoplasmic reticulum] <=> Triol metabolite of pravastatin [cytosol]

317. Efflux of triol metabolite of pravastatin into bile
   ATP [cytosol] + H2O [cytosol] + Triol metabolite of pravastatin [cytosol] => ADP [cytosol] + H+ [cytosol] + Phosphate [cytosol] + Triol metabolite of pravastatin [extracellular space]

318. Exit of triol metabolite of pravastatin into hepatic vein
   Triol metabolite of pravastatin [cytosol] <=> Triol metabolite of pravastatin [extracellular space]

319. Pravastatin exit into portal blood
   Pravastatin [cytosol] <=> Pravastatin [extracellular space]

320. Uptake of torasemide into hepatocytes via OAT1
   2-Oxoglutarate [cytosol] + Sodium [extracellular space] + Torasemide [extracellular space] <=> 2-Oxoglutarate [extracellular space] + Sodium [cytosol] + Torasemide [cytosol]

321. Efflux of losartan by P-gp from the enterocytes into lumen
   ATP [cytosol] + H2O [cytosol] + Losartan [cytosol] => ADP [cytosol] + H+ [cytosol] + Losartan [extracellular space] + Phosphate [cytosol]

322. Uptake of losartan via diffusion into enterocytes
   Losartan [extracellular space] <=> Losartan [cytosol]

323. LSTNitr
   Losartan [cytosol] <=> Losartan [endoplasmic reticulum]

324. Oxidation of losartan to Losartan-M5 in hepatocytes
   H+ + Losartan + NADPH + O2 => H2O + Losartan-M5 + NADP+  (endoplasmic reticulum)

325. LSTNM5itr
   Losartan-M5 [cytosol] <=> Losartan-M5 [endoplasmic reticulum]

326. Glucuronidation of losartan to losartan-M7/Losartan-N2-glucuronide in hepatocytes
   Losartan + UDP-D-glucuronate => Losartan-N2-glucuronide / Losartan-M7 + UDP  (endoplasmic reticulum)

327. LSTNM7itr
   Losartan-N2-glucuronide / Losartan-M7 [endoplasmic reticulum] <=> Losartan-N2-glucuronide / Losartan-M7 [cytosol]

328. Oxidation of losartan to active metabolite EXP3174 (M6) in hepatocytes
   Losartan + O2 => H2O + H+ + Losartan-E3174/ losartan-M6  (endoplasmic reticulum)

329. Glucuronidation of losartan-M6 to losartan-M4 in hepatocytes
   Losartan-E3174/ losartan-M6 + UDP-D-glucuronate => Losartan-M4 (glucuronide derivative) + UDP  (endoplasmic reticulum)

330. LSTNM4itr
   Losartan-M4 (glucuronide derivative) [cytosol] <=> Losartan-M4 (glucuronide derivative) [endoplasmic reticulum]

331. LST4EXPitr
   Losartan-E3174/ losartan-M6 [endoplasmic reticulum] <=> Losartan-E3174/ losartan-M6 [cytosol]

332. Uptake of Losartan-E3174 into hepatocytes via diffusion
   Losartan-E3174/ losartan-M6 [extracellular space] <=> Losartan-E3174/ losartan-M6 [cytosol]

333. Formation of losartan-N1-glucuronide in hepatocytes
   Losartan + UDP-D-glucuronate => Losartan-N1-glucuronide + UDP  (endoplasmic reticulum)

334. LSTN1GLUCitr
   Losartan-N1-glucuronide [cytosol] <=> Losartan-N1-glucuronide [endoplasmic reticulum]

335. Oxidation of losartan to Losartan-M1 in hepatocytes
   H+ + Losartan + NADPH + O2 => H2O + Losartan-M1 + NADP+  (endoplasmic reticulum)

336. LSTNM1itr
   Losartan-M1 [cytosol] <=> Losartan-M1 [endoplasmic reticulum]

337. Oxidation of losartan to Losartan-M2 in hepatocytes
   H+ + Losartan + NADPH + O2 => H2O + Losartan-M2 + NADP+  (endoplasmic reticulum)

338. LSTNM2itr
   Losartan-M2 [cytosol] <=> Losartan-M2 [endoplasmic reticulum]

339. Uptake of nifedipine into enterocytes
   Nifedipine [extracellular space] <=> Nifedipine [cytosol]

340. Oxidation of nifepine to nitropyridine metabolite in hepatocytes
   NADP+ + Nifedipine => H+ + NADPH + Nitropyridine metabolite of nifedipine  (cytosol)

341. Exit of nitropyridine metabolite of nifedipine into portal vein
   Nitropyridine metabolite of nifedipine [cytosol] <=> Nitropyridine metabolite of nifedipine [extracellular space]

342. NFDNPYitr
   Nitropyridine metabolite of nifedipine [cytosol] <=> Nitropyridine metabolite of nifedipine [endoplasmic reticulum]

343. Efflux of thiomethyl-sulphoxide-acetaminophen-glucuronide into hepatic vein
   ATP [cytosol] + H2O [cytosol] + Thiomethyl-sulphoxide-acetaminophen-glucuronide [cytosol] => ADP [cytosol] + H+ [cytosol] + Phosphate [cytosol] + Thiomethyl-sulphoxide-acetaminophen-glucuronide [extracellular space]

344. 3OHACMPitr
   3-hydroxy-acetaminophen [cytosol] <=> 3-hydroxy-acetaminophen [endoplasmic reticulum]

345. AM1ACCSitr
   AM1Ac (cyclosporine) [cytosol] <=> AM1Ac (cyclosporine) [endoplasmic reticulum]

346. CARIBUPGLU Sitr
   S-carboxy ibuprofen glucuronide [cytosol] <=> S-carboxy ibuprofen glucuronide [endoplasmic reticulum]

347. FVSTETitr
   Des-isopropyl-dihydro-fluvastatin-tetranor [cytosol] <=> Des-isopropyl-dihydro-fluvastatin-tetranor [endoplasmic reticulum]

348. Glucuronidation of des-isopropyl-dihydro-fluvastatin-tetranor
   Des-isopropyl-dihydro-fluvastatin-tetranor + UDP-D-glucuronate => Des-isopropyl-dihydro-fluvastatin-tetranor-glucuronide + H+ + UDP  (endoplasmic reticulum)

349. FVSTETGLUitr
   Des-isopropyl-dihydro-fluvastatin-tetranor-glucuronide [cytosol] <=> Des-isopropyl-dihydro-fluvastatin-tetranor-glucuronide [endoplasmic reticulum]

350. GLYitr
   Glycine [endoplasmic reticulum] <=> Glycine [cytosol]

351. Beta oxidation of 3-S-hydroxy-pravastatin-CoA to tatranor-CoA derivative in hepatocytes, mitochondria
   3'-S-hydroxy-pravastatin-CoA + 2 CoA + 2 FAD + 2 H2O + 2 NAD+ => 3'-S-hydroxy-pravastatin-tetranor-CoA + 2 Acetyl-CoA + 2 FADH2 + 2 H+ + 2 NADH + O2  (mitochondrion)

352. Exit of 5-hydroxy-fluvastatin-glucuronide into hepatic vein for excretion in urine
   5-hydroxy-fluvastatin-glucuronide [cytosol] <=> 5-hydroxy-fluvastatin-glucuronide [extracellular space]

353. Conversion of 6-beta-carboxy simvastatin lactone to acid form
   6'-beta-carboxy-simvastatin-lactone form + H2O => 6'-beta-carboxy-simvastatin-acid form + H+  (cytosol)

354. Efflux of 6-beta-carboxy-simvastatin-acid form into bile
   6'-beta-carboxy-simvastatin-acid form [cytosol] + ATP [cytosol] + H2O [cytosol] => 6'-beta-carboxy-simvastatin-acid form [extracellular space] + ADP [cytosol] + H+ [cytosol] + Phosphate [cytosol]

355. Uptake of 6-beta-hydroxy-lovastatin by hepatocytes
   6'-beta-hydroxy-lovastatin lactone form [extracellular space] <=> 6'-beta-hydroxy-lovastatin lactone form [cytosol]

356. Conversion of lactone form of 6-beta-hydroxy-lovastatin to acid form
   6'-beta-hydroxy-lovastatin lactone form + H2O => 6'-beta-hydroxy-lovastatin-acid form + H+  (cytosol)

357. Acid catalyzed rearrangement of 6-beta-hydroxy-lovastatin-acid form
   6'-beta-hydroxy-lovastatin-acid form => 3'-hydroxy-iso-delta-4',5'-hydroxy acid form of lovastatin  (cytosol)

358. Release of 3-hydroxy-iso-delta-4,5-hydroxy acid form of lovastatin into bile
   ATP [cytosol] + H2O [cytosol] + 3'-hydroxy-iso-delta-4',5'-hydroxy acid form of lovastatin [cytosol] => ADP [cytosol] + H+ [cytosol] + 3'-hydroxy-iso-delta-4',5'-hydroxy acid form of lovastatin [extracellular space] + Phosphate [cytosol]

359. 6HLVSTACIDitr
   6'-beta-hydroxy-lovastatin-acid form [endoplasmic reticulum] <=> 6'-beta-hydroxy-lovastatin-acid form [cytosol]

360. 6HLVSTitr
   6'-beta-hydroxy-lovastatin lactone form [endoplasmic reticulum] <=> 6'-beta-hydroxy-lovastatin lactone form [cytosol]

361. Conversion of 6-beta-hydroxy-methyl simvastatin lactone to acid form
   6'-beta-hydroxy-methyl-simvastatin-lactone form + H2O => 6'-beta-hydroxy-methyl-simvastatin-acid form + H+  (cytosol)

362. Efflux of 6-beta-hydroxy-methyl-simvastatin-acid into bile
   6'-beta-hydroxy-methyl-simvastatin-acid form [cytosol] + ATP [cytosol] + H2O [cytosol] => 6'-beta-hydroxy-methyl-simvastatin-acid form [extracellular space] + ADP [cytosol] + H+ [cytosol] + Phosphate [cytosol]

363. Efflux of 6-hydroxy-fluvastatin into bile for excretion into faeces
   6-hydroxy-fluvastatin [cytosol] + ATP [cytosol] + H2O [cytosol] => 6-hydroxy-fluvastatin [extracellular space] + ADP [cytosol] + H+ [cytosol] + Phosphate [cytosol]

364. Uptake of allopurinol by the enterocytes
   Allopurinol [extracellular space] + Sodium [extracellular space] => Allopurinol [cytosol] + Sodium [cytosol]

365. Efflux of AM1Ac-cyclosporine into hepatic vein
   AM1Ac (cyclosporine) [cytosol] <=> AM1Ac (cyclosporine) [extracellular space]

366. Efflux of AM1c-glucuronide into bile
   AM1c-glucuronide (cyclosporine) [cytosol] + ATP [cytosol] + H2O [cytosol] => ADP [cytosol] + AM1c-glucuronide (cyclosporine) [extracellular space] + H+ [cytosol] + Phosphate [cytosol]

367. Release of S-carboxy ibuprofen glucuronide into hepatic vein
   S-carboxy ibuprofen glucuronide [cytosol] <=> S-carboxy ibuprofen glucuronide [extracellular space]

368. Exit of deoxy-fluvastatin-dinor into hepatic vein for excretion in urine
   Deoxy-fluvastatin-dinor [cytosol] <=> Deoxy-fluvastatin-dinor [extracellular space]

369. Efflux of N-desisopropyl-fluvastatin into bile for excretion into faeces
   ATP [cytosol] + N-desisopropyl-fluvastatin [cytosol] + H2O [cytosol] => ADP [cytosol] + N-desisopropyl-fluvastatin [extracellular space] + H+ [cytosol] + Phosphate [cytosol]

370. Efflux of 31-O-Desmethyl,19-Hydroxy,37, 39-Epoxy-tacrolimus into bile
   ATP [cytosol] + 31-O-Desmethyl,19-Hydroxy,37, 39-Epoxy-tacrolimus [cytosol] + H2O [cytosol] => ADP [cytosol] + 31-O-Desmethyl,19-Hydroxy,37, 39-Epoxy-tacrolimus [extracellular space] + H+ [cytosol] + Phosphate [cytosol]

Subsystem: Drug metabolism